# Folate biosynthesis - Burkholderia pseudomallei NAU35A-3
KEGG pathway bpsa00790
Organism: Burkholderia pseudomallei NAU35A-3 (Prokaryotes > Bacteria > Betaproteobacteria > Burkholderia)
Genes are placed on KEGG's reference pathway by orthology. The organism may not use every step.
Class: Metabolism > Metabolism of cofactors and vitamins

Tetrahydrofolate biosynthesis, GTP => THF (module M00126, complete in this genome):
1. GTP => Formamidopyrimidine nucleoside triphosphate. GTP + H2O <=> Formamidopyrimidine nucleoside triphosphate (R00428, EC 3.5.4.16). Catalysed by GTP cyclohydrolase IA: folE (BBU_3592), BBU_4520, BBU_4808; GTP cyclohydrolase IB: folE2 (BBU_4254).
2. Formamidopyrimidine nucleoside triphosphate => 2,5-Diaminopyrimidine nucleoside triphosphate. Formamidopyrimidine nucleoside triphosphate + H2O <=> 2,5-Diaminopyrimidine nucleoside triphosphate + Formate (R05046, EC 3.5.4.16). Catalysed by GTP cyclohydrolase IA: folE, BBU_4520, BBU_4808; GTP cyclohydrolase IB: folE2.
3. 2,5-Diaminopyrimidine nucleoside triphosphate <=> 2,5-Diamino-6-(5'-triphosphoryl-3',4'-trihydroxy-2'-oxopentyl)-amino-4-oxopyrimidine (R05048, EC 3.5.4.16). Catalysed by GTP cyclohydrolase IA: folE, BBU_4520, BBU_4808; GTP cyclohydrolase IB: folE2.
4. 2,5-Diamino-6-(5'-triphosphoryl-3',4'-trihydroxy-2'-oxopentyl)-amino-4-oxopyrimidine => 7,8-Dihydroneopterin 3'-triphosphate. 7,8-Dihydroneopterin 3'-triphosphate + H2O <=> 2,5-Diamino-6-(5'-triphosphoryl-3',4'-trihydroxy-2'-oxopentyl)-amino-4-oxopyrimidine (R04639, EC 3.5.4.16). Catalysed by GTP cyclohydrolase IA: folE, BBU_4520, BBU_4808; GTP cyclohydrolase IB: folE2.
5. 7,8-Dihydroneopterin 3'-triphosphate => Dihydroneopterin phosphate. 7,8-Dihydroneopterin 3'-triphosphate + H2O <=> Dihydroneopterin phosphate + Diphosphate (R04638, EC 3.6.1.67). Catalysed by dihydroneopterin triphosphate diphosphatase: BBU_1506.
6. Dihydroneopterin phosphate => 7,8-Dihydroneopterin. Reaction R04621. No gene is listed for this step.
* Alternative to steps 5-6: 7,8-Dihydroneopterin 3'-triphosphate => 7,8-Dihydroneopterin. 7,8-Dihydroneopterin 3'-triphosphate + 3 H2O <=> 7,8-Dihydroneopterin + 3 Orthophosphate (R04620, EC 3.1.3.1). Catalysed by alkaline phosphatase: BBU_1763, BBU_1764.
7. 7,8-Dihydroneopterin => 6-(Hydroxymethyl)-7,8-dihydropterin. 7,8-Dihydroneopterin <=> Glycolaldehyde + 6-(Hydroxymethyl)-7,8-dihydropterin (R03504, EC 4.1.2.25). Catalysed by 7,8-dihydroneopterin aldolase/epimerase/oxygenase: BBU_1824, BBU_4676.
8. 6-(Hydroxymethyl)-7,8-dihydropterin => 6-Hydroxymethyl-7,8-dihydropterin diphosphate. ATP + 6-(Hydroxymethyl)-7,8-dihydropterin <=> AMP + 6-Hydroxymethyl-7,8-dihydropterin diphosphate (R03503, EC 2.7.6.3). Catalysed by 2-amino-4-hydroxy-6-hydroxymethyldihydropteridine diphosphokinase: folK (BBU_2740).
9. From the product of step 7: 6-(Hydroxymethyl)-7,8-dihydropterin => Dihydropteroate. 6-(Hydroxymethyl)-7,8-dihydropterin + 4-Aminobenzoate <=> Dihydropteroate + H2O (R03066, EC 2.5.1.15). Catalysed by dihydropteroate synthase: folP (BBU_836).
10. From the product of step 8: 6-Hydroxymethyl-7,8-dihydropterin diphosphate => Dihydropteroate. 6-Hydroxymethyl-7,8-dihydropterin diphosphate + 4-Aminobenzoate <=> Diphosphate + Dihydropteroate (R03067, EC 2.5.1.15). Catalysed by dihydropteroate synthase: folP.
11. Dihydropteroate => Dihydrofolate. ATP + Dihydropteroate + L-Glutamate <=> ADP + Orthophosphate + Dihydrofolate (R02237, EC 6.3.2.12, 6.3.2.17). Catalysed by dihydrofolate synthase / folylpolyglutamate synthase: folC (BBU_4333).
12. Dihydrofolate <=> Tetrahydrofolate. Tetrahydrofolate + NAD+ <=> Dihydrofolate + NADH + H+ (R00936, EC 1.5.1.3). Catalysed by dihydrofolate reductase: BBU_3077. Alternatively: Tetrahydrofolate + NADP+ <=> Dihydrofolate + NADPH + H+ (R00939, EC 1.5.1.3). Catalysed by dihydrofolate reductase: BBU_3077.

PreQ1 biosynthesis, GTP => 7-Aminomethyl-7-deazaguanine (module M00988, complete in this genome):
1. GTP => Formamidopyrimidine nucleoside triphosphate. Reaction R00428 (folE, BBU_4520, BBU_4808, folE2), as in step 1 of module M00126.
2. Formamidopyrimidine nucleoside triphosphate => 2,5-Diaminopyrimidine nucleoside triphosphate. Reaction R05046 (folE, BBU_4520, BBU_4808, folE2), as in step 2 of module M00126.
3. 2,5-Diaminopyrimidine nucleoside triphosphate => 2,5-Diamino-6-(5'-triphosphoryl-3',4'-trihydroxy-2'-oxopentyl)-amino-4-oxopyrimidine. Reaction R05048 (folE, BBU_4520, BBU_4808, folE2), as in step 3 of module M00126.
4. 2,5-Diamino-6-(5'-triphosphoryl-3',4'-trihydroxy-2'-oxopentyl)-amino-4-oxopyrimidine => 7,8-Dihydroneopterin 3'-triphosphate. Reaction R04639 (folE, BBU_4520, BBU_4808, folE2), as in step 4 of module M00126.
5. 7,8-Dihydroneopterin 3'-triphosphate => 6-Carboxy-5,6,7,8-tetrahydropterin. 7,8-Dihydroneopterin 3'-triphosphate + H2O <=> 6-Carboxy-5,6,7,8-tetrahydropterin + Acetaldehyde + Triphosphate (R09959, EC 4.1.2.50). Catalysed by 6-pyruvoyltetrahydropterin/6-carboxytetrahydropterin synthase: queD (BBU_1966).
6. 6-Carboxy-5,6,7,8-tetrahydropterin => 7-Carboxy-7-carbaguanine. 6-Carboxy-5,6,7,8-tetrahydropterin <=> 7-Carboxy-7-carbaguanine + Ammonia (R10002, EC 4.3.99.3). Catalysed by 7-carboxy-7-deazaguanine synthase: BBU_1967.
7. 7-Carboxy-7-carbaguanine => 7-Cyano-7-carbaguanine. 2 ATP + Ammonia + 7-Carboxy-7-carbaguanine <=> 2 AMP + 2 Diphosphate + 7-Cyano-7-carbaguanine (R09978, EC 6.3.4.20). Catalysed by 7-cyano-7-deazaguanine synthase: queC (BBU_1968).
8. 7-Cyano-7-carbaguanine => 7-Aminomethyl-7-carbaguanine. 7-Aminomethyl-7-carbaguanine + 2 NADP+ <=> 7-Cyano-7-carbaguanine + 2 NADPH + 2 H+ (R07605, EC 1.7.1.13). Catalysed by 7-cyano-7-deazaguanine reductase: queF (BBU_1519).

Further reactions:
* GTP => 2,5-Diamino-6-(5-phospho-D-ribosylamino)pyrimidin-4(3H)-one. GTP + 4 H2O <=> Formate + 2,5-Diamino-6-(5-phospho-D-ribosylamino)pyrimidin-4(3H)-one + 2 Orthophosphate (R00425, EC 3.5.4.25). Catalysed by GTP cyclohydrolase II: BBU_4941, ribA (BBU_5147); 3,4-dihydroxy 2-butanone 4-phosphate synthase / GTP cyclohydrolase II: ribB (BBU_2940).
* 7,8-Dihydroneopterin 3'-triphosphate => 6-Pyruvoyltetrahydropterin. 7,8-Dihydroneopterin 3'-triphosphate <=> 6-Pyruvoyltetrahydropterin + Triphosphate (R04286, EC 4.2.3.12). Catalysed by 6-pyruvoyltetrahydropterin/6-carboxytetrahydropterin synthase: queD.
* GTP => (8S)-3',8-Cyclo-7,8-dihydroguanosine 5'-triphosphate. GTP + S-Adenosyl-L-methionine + Reduced acceptor <=> (8S)-3',8-Cyclo-7,8-dihydroguanosine 5'-triphosphate + 5'-Deoxyadenosine + L-Methionine + Acceptor (R09394, EC 4.1.99.22). Catalysed by GTP 3',8-cyclase: moaA (BBU_3105).
* (8S)-3',8-Cyclo-7,8-dihydroguanosine 5'-triphosphate => Precursor Z. (8S)-3',8-Cyclo-7,8-dihydroguanosine 5'-triphosphate + H2O <=> Precursor Z + Diphosphate (R11372, EC 4.6.1.17). Catalysed by cyclic pyranopterin monophosphate synthase: moaC (BBU_1393).
* 7,8-Dihydroneopterin => 7,8-Dihydroxanthopterin. 7,8-Dihydroneopterin + Oxygen <=> 7,8-Dihydroxanthopterin + Formate + Glycolaldehyde (R11037, EC 1.13.11.81). Catalysed by 7,8-dihydroneopterin aldolase/epimerase/oxygenase: BBU_1824, BBU_4676.
* 7,8-Dihydroneopterin <=> 7,8-Dihydromonapterin (R11073, EC 5.1.99.8). Catalysed by 7,8-dihydroneopterin aldolase/epimerase/oxygenase: BBU_1824, BBU_4676.
* Dihydrofolate <=> Folate. Dihydrofolate + NAD+ <=> Folate + NADH + H+ (R02235, EC 1.5.1.3). Catalysed by dihydrofolate reductase: BBU_3077.
* Folate => Tetrahydrofolate. Tetrahydrofolate + 2 NAD+ <=> Folate + 2 NADH + 2 H+ (R00937, EC 1.5.1.3). Catalysed by dihydrofolate reductase: BBU_3077.
* Tetrahydrofolate <=> THF-L-glutamate. ATP + Tetrahydrofolate + L-Glutamate <=> ADP + Orthophosphate + THF-L-glutamate (R00942, EC 6.3.2.17). Catalysed by dihydrofolate synthase / folylpolyglutamate synthase: folC.
* Folate => Tetrahydrofolate. Tetrahydrofolate + 2 NADP+ <=> Folate + 2 NADPH + 2 H+ (R00940, EC 1.5.1.3). Catalysed by dihydrofolate reductase: BBU_3077.
* Dihydrofolate <=> Folate. Dihydrofolate + NADP+ <=> Folate + NADPH + H+ (R02236, EC 1.5.1.3). Catalysed by dihydrofolate reductase: BBU_3077.
* Tetrahydrobiopterin => 4a-Hydroxytetrahydrobiopterin. L-Phenylalanine + Tetrahydrobiopterin + Oxygen <=> L-Tyrosine + 4a-Hydroxytetrahydrobiopterin (R07211, EC 1.14.16.1). Catalysed by phenylalanine-4-hydroxylase: phhA (BBU_2111).
* 4a-Hydroxytetrahydrobiopterin => Dihydrobiopterin. 4a-Hydroxytetrahydrobiopterin <=> Dihydrobiopterin + H2O (R04734, EC 4.2.1.96). Catalysed by 4a-hydroxytetrahydrobiopterin dehydratase: pcbd1 (BBU_2110).
* 7,8-Dihydrobiopterin => Tetrahydrobiopterin. Tetrahydrobiopterin + NADP+ <=> 7,8-Dihydrobiopterin + NADPH + H+ (R11765, EC 1.5.1.3). Catalysed by dihydrofolate reductase: BBU_3077.
* Chorismate => 4-Amino-4-deoxychorismate. Chorismate + L-Glutamine <=> 4-Amino-4-deoxychorismate + L-Glutamate (R01716, EC 2.6.1.85). Catalysed by para-aminobenzoate synthetase / 4-amino-4-deoxychorismate lyase: pabB (BBU_2737).
* 4-Amino-4-deoxychorismate => 4-Aminobenzoate. 4-Amino-4-deoxychorismate <=> 4-Aminobenzoate + Pyruvate (R05553, EC 4.1.3.38). Catalysed by para-aminobenzoate synthetase / 4-amino-4-deoxychorismate lyase: pabB.
* THF-polyglutamate <=> THF-polyglutamate. ATP + THF-polyglutamate(n) + L-Glutamate <=> ADP + Orthophosphate + THF-polyglutamate(n+1) (R04241, EC 6.3.2.17). Catalysed by dihydrofolate synthase / folylpolyglutamate synthase: folC.

Modules complete in this genome:
* Tetrahydrofolate biosynthesis, GTP => THF (M00126)
* Molybdenum cofactor biosynthesis, GTP => molybdenum cofactor (M00880)
* PreQ1 biosynthesis, GTP => 7-Aminomethyl-7-deazaguanine (M00988)
